spermidine biosynthesis I in an organism or community that the file does not name
Subsystem of GCA_003269275.1 (dienerlab/2026_strain_course), a genome-scale metabolic model of an organism or community that the file does not name. It holds 4 reactions and 2 genes.

reaction | equation | compartment | EC | gene rule | PMID
rxn00127_c0: S-adenosyl-L-methionine carboxy-lyase [(5-deoxy-5-adenosyl)(3-aminopropyl)methylsulfonium-forming] | H+ + S-Adenosyl-L-methionine -> CO2 + S-Adenosylmethioninamine | cytosol | 4.1.1.50 | QLTS01000001_1_524 | -
rxn01406_c0: S-Adenosylmethioninamine:putrescine 3-aminopropyltransferase | S-Adenosylmethioninamine + Putrescine <-> H+ + 5-Methylthioadenosine + Spermidine | cytosol | 2.5.1.16 | QLTS01000001_1_523 | -
rxn02061_c0: S-adenosylmethioninamine:spermidine 3-aminopropyltransferase | S-Adenosylmethioninamine + Spermidine <-> H+ + 5-Methylthioadenosine + Spermine | cytosol | 2.5.1.16 | QLTS01000001_1_523 | -
rxn12049_c0: S-adenosylmethioninamine:cadaverine 3-aminopropyltransferase | S-Adenosylmethioninamine + Cadaverine <-> H+ + 5-Methylthioadenosine + Aminopropylcadaverine | cytosol | 2.5.1.16 | QLTS01000001_1_523 | -